Iron uptake and metabolism in an organism or community that the file does not name
Subsystem of P3_G8 (Mvgnu/glyclact), a genome-scale metabolic model of an organism or community that the file does not name. It holds 10 reactions and 11 genes.
The model file names no subsystems; reactions are grouped by the subsystem or pathway that their identifiers have in BiGG, VMH, KEGG or MetaCyc, so a group may be only a fragment of its pathway.

reaction | equation | compartment | EC | gene rule | PMID
ASP3H: L Aspartate 3 hydroxylase | 2-Oxoglutarate + L-Aspartate + O2 => Erythro 3 HydroxyL aspartate + CO2 + Succinate | cytosol | - | - | -
FBACS: Ferribactin synthase  P putida specific | L-2,4-Diaminobutanoate + Erythro 3 HydroxyL aspartate + L-Aspartate + Glycine + N5 hydroxyL ornithine + Ornithine + L-Serine + H+ => Ferribactin Pputida KT2440 specific + 6 H2O | cytosol | - | MAJGOJGM_03639 and MAJGOJGM_04405 and MAJGOJGM_04569 and MAJGOJGM_05364 | -
CMCBTFtpp: Carboxymycobactin secretion  to periplasm | Carboxymycobactin T (R=8 carbon, final carbon is carboxyl group) [cytosol] + H+ [periplasm] => Carboxymycobactin T (R=8 carbon, final carbon is carboxyl group) [periplasm] + H+ [cytosol] | several | - | - | -
CMCBTFtex: Carboxymycobactin secretion  to extracellular | Carboxymycobactin T (R=8 carbon, final carbon is carboxyl group) [periplasm] + H+ [periplasm] => Carboxymycobactin T (R=8 carbon, final carbon is carboxyl group) [extracellular space] + H+ [cytosol] | several | - | - | -
FE3DCIT2abcpp: Iron transport from ferric dicitrate via ABC system  periplasm | ATP [cytosol] + Fe(III)dicitrate [periplasm] + H2O [cytosol] => ADP [cytosol] + Fe(III)dicitrate [cytosol] + H+ [cytosol] + Phosphate [cytosol] | several | - | MAJGOJGM_00471 and MAJGOJGM_00473 and MAJGOJGM_00474 | -
ORN5O: L ornithine 5 monooxygenase | NADH + O2 + Ornithine => H2O + N5 hydroxyL ornithine + NAD+ | cytosol | - | MAJGOJGM_00696 | -
PYOVDM1: Pyoverdine maduration I | Ferribactin Pputida KT2440 specific => Pyoverdine precursor I | periplasm | - | MAJGOJGM_01981 | -
PYOVDM2: Pyoverdine maduration 2 | Pyoverdine precursor I => Pyoverdine P putida specific | periplasm | - | MAJGOJGM_00057 | -
PYOVD2tex: Pyoverdine export system | ATP [cytosol] + H2O [cytosol] + Pyoverdine P putida specific [periplasm] => ADP [cytosol] + H+ [cytosol] + Phosphate [cytosol] + Pyoverdine P putida specific [extracellular space] | several | - | MAJGOJGM_02690 | -
FE3PYOVDL2: Ferripyoverdine complex formation  P putida KT2440 specific | Iron (Fe3+) + Pyoverdine P putida specific <=> Ferrypyoverdine P putida KT2440 specific | extracellular space | - | none (spontaneous) | -